Aliivibrio_sp_A17_bc61_testmultiplegenomes (TheMEMOLab/SalmonMicrobialGenomeAtlas_SMGA): Cholesterol metabolism
Organism: an organism or community that the file does not name
5 reactions and 4 genes.

reaction | equation | compartment | EC | gene rule | PMID
Dimethylallyltranstransferase | Dimethylallyl diphosphate + Isopentenyl diphosphate -> Geranyl diphosphate + Diphosphate | cytosol | 2.5.1.1 | Aliivibrio_sp._A17_bc61__testmultiplegenomes.RAST.CDS.359 | -
Geranyltranstransferase | Geranyl diphosphate + Isopentenyl diphosphate -> Farnesyl diphosphate + Diphosphate | cytosol | 2.5.1.10 | Aliivibrio_sp._A17_bc61__testmultiplegenomes.RAST.CDS.359 | -
Farnesyltranstransferase (Trans, Trans, Cis-Geranylgeranyl Diphosphate-Generating) | Farnesyl diphosphate + Isopentenyl diphosphate -> Diphosphate + trans,trans,cis-Geranylgeranyl diphosphate | cytosol | 2.5.1.- | Aliivibrio_sp._A17_bc61__testmultiplegenomes.RAST.CDS.1735 | -
Octaprenyl pyrophosphate synthase | Farnesyl diphosphate + 5 Isopentenyl diphosphate -> all-trans-Octaprenyl diphosphate + 5 Diphosphate | cytosol | 2.5.1.90 | Aliivibrio_sp._A17_bc61__testmultiplegenomes.RAST.CDS.2602 | -
(R)-Mevalonate:NADP+ Oxidoreductase (Coa Acylating) | CoA + (R)-mevalonate + 2 NADP+ <-> 2 H+ + Hydroxymethylglutaryl-CoA + 2 NADPH | cytosol | - | Aliivibrio_sp._A17_bc61__testmultiplegenomes.RAST.CDS.3875 | -

Genes: Aliivibrio_sp._A17_bc61__testmultiplegenomes.RAST.CDS.359, Aliivibrio_sp._A17_bc61__testmultiplegenomes.RAST.CDS.1735, Aliivibrio_sp._A17_bc61__testmultiplegenomes.RAST.CDS.2602, Aliivibrio_sp._A17_bc61__testmultiplegenomes.RAST.CDS.3875